887929.3 (emmamglass/ProbioticsAndWomensHealth): genome-scale metabolic model of Pseudoramibacter alactolyticus ATCC 23263
File 887929.3.sbml in the GitHub repository emmamglass/ProbioticsAndWomensHealth.

The model has 971 reactions, 1057 metabolites and 824 genes. Metabolites by compartment: cytosol 1007, extracellular 50.
The model file names no subsystems; reactions are grouped by the subsystem or pathway that their identifiers have in BiGG, VMH, KEGG or MetaCyc, so a group may be only a fragment of its pathway.

Subsystems (reactions, genes):
- Reactions with no subsystem: 84, 102
- Purine metabolism: 55, 67
- Exchange and demand reactions: 51, 0
- Transport: 42, 0
- Porphyrin and chlorophyll metabolism: 38, 44
- Pyrimidine metabolism: 37, 42
- Fatty acid biosynthesis: 36, 25
- Glycolysis / Gluconeogenesis: 26, 49
- Cysteine and methionine metabolism: 25, 33
- Arginine and proline metabolism: 23, 22
- Phenylalanine, tyrosine and tryptophan biosynthesis: 22, 26
- One carbon pool by folate: 16, 11
- Glycine, serine and threonine metabolism: 16, 26
- Pantothenate and CoA biosynthesis: 15, 16
- Fatty acid elongation: 14, 4
- Nicotinate and nicotinamide metabolism: 14, 22
- Glycerophospholipid metabolism: 13, 21
- Lysine biosynthesis: 13, 20
- Valine, leucine and isoleucine biosynthesis: 13, 11
- Histidine metabolism: 13, 13
- Pentose and glucuronate interconversions: 12, 21
- Vitamin B6 metabolism: 12, 10
- Valine, leucine and isoleucine degradation: 12, 8
- Fructose and mannose metabolism: 12, 23
- Terpenoid backbone biosynthesis: 12, 11
- Biosynthesis of unsaturated fatty acids: 11, 7
- Alanine, aspartate and glutamate metabolism: 11, 20
- Phenylalanine metabolism: 11, 22
- Glycerolipid metabolism: 11, 15
- Pentose phosphate pathway: 11, 21
- Ubiquinone and other terpenoid-quinone biosynthesis: 10, 17
- Riboflavin metabolism: 10, 10
- Pyruvate metabolism: 9, 18
- Butanoate metabolism: 9, 11
- Fatty Acid Degradation: 9, 13
- Glyoxylate and dicarboxylate metabolism: 9, 16
- Thiamine metabolism: 9, 9
- Starch and sucrose metabolism: 8, 13
- Methane metabolism: 8, 17
- Amino sugar and nucleotide sugar metabolism: 8, 7
- Tryptophan metabolism: 7, 6
- Propanoate metabolism: 7, 18
- Galactose metabolism: 7, 5
- Fluorobenzoate degradation: 7, 2
- Drug metabolism - other enzymes: 6, 4
- Citrate cycle (TCA cycle): 6, 7
- Peptidoglycan biosynthesis: 6, 10
- Selenocompound metabolism: 6, 15
- Folate biosynthesis: 6, 5
- Nitrogen metabolism: 5, 16
- Xylene degradation: 5, 3
- Glutathione metabolism: 5, 5
- Benzoate degradation: 5, 5
- Biotin metabolism: 5, 7
- Streptomycin biosynthesis: 5, 6
- Sulfur metabolism: 5, 6
- Chlorocyclohexane and chlorobenzene degradation: 5, 1
- Chloroalkane and chloroalkene degradation: 4, 11
- beta-Alanine metabolism: 4, 4
- Aminobenzoate degradation: 3, 5
- fatty acid beta-oxidation II (peroxisome): 3, 5
- phytyl diphosphate biosynthesis: 3, 2
- Geraniol degradation: 3, 2
- D-Glutamine and D-glutamate metabolism: 3, 4
- Limonene and pinene degradation: 3, 5
- Drug metabolism - cytochrome P450: 3, 2
- D-Alanine metabolism: 3, 8
- alpha-Linolenic acid metabolism: 3, 1
- Monoterpenoid biosynthesis: 3, 1
- Steroid biosynthesis: 3, 2
- Lipoic acid metabolism: 2, 2
- Lipopolysaccharide biosynthesis: 2, 2
- Carbon fixation in photosynthetic organisms: 2, 10
- Taurine and hypotaurine metabolism: 2, 4
- Aminoacyl-tRNA biosynthesis: 2, 5
- Naphthalene degradation: 2, 4
- Tyrosine metabolism: 2, 5
- Phosphonate and phosphinate metabolism: 2, 3
- Caprolactam degradation: 2, 6
- C5-Branched dibasic acid metabolism: 2, 2
- Arachidonic acid metabolism: 2, 1
- Butirosin and neomycin biosynthesis: 2, 3
- Toluene degradation: 2, 1
- molybdenum cofactor biosynthesis: 2, 4
- Ether lipid metabolism: 2, 1
- capsaicin biosynthesis: 2, 0
- pyoverdine I biosynthesis: 2, 0
- glycerol degradation V: 1, 16
- Styrene degradation: 1, 2
- superpathway of seleno-compound metabolism: 1, 1
- Biosynthesis of ansamycins: 1, 5
- N-Glycan biosynthesis: 1, 3
- Metabolism of xenobiotics by cytochrome P450: 1, 2
- Retinol metabolism: 1, 2
- pyruvate fermentation to acetate and lactate I: 1, 9
- superpathway of cytosolic glycolysis (plants), pyruvate dehydrogenase and TCA cycle: 1, 3
- Ethylbenzene degradation: 1, 1
- citrate lyase activation: 1, 1
- cyanate degradation: 1, 3
- Lysine degradation: 1, 2
- Ascorbate and aldarate metabolism: 1, 1
- Polyketide sugar unit biosynthesis: 1, 1
- Tropane, piperidine and pyridine alkaloid biosynthesis: 1, 1
- acetyl-CoA fermentation to butanoate II: 1, 1
- Inositol phosphate metabolism: 1, 1
- Carbon fixation pathways in prokaryotes: 1, 1
- L-lysine biosynthesis I: 1, 0
- L-proline biosynthesis II (from arginine): 1, 0
- L-methionine biosynthesis IV (archaea): 1, 0
- nitrite-dependent anaerobic methane oxidation: 1, 0
- iron reduction and absorption: 1, 0
- pyrimidine deoxyribonucleotides de novo biosynthesis II: 1, 0
- nitrogen fixation I (ferredoxin): 1, 0
- nitrogen fixation II (flavodoxin): 1, 0
- 1,3-propanediol biosynthesis (engineered): 1, 0

Biomass reaction Biomass Reaction: 0.4 Protein biosynthesis + 0.15 RNA transcription + 0.05 DNA replication + 0.05 Lipid + 0.2 Cofactor Pool + 20 H2O + 20 ATP => Biomass + 20 ADP + 20 Phosphate